Lysine biosynthesis in an organism or community that the file does not name
Subsystem of iCTH775 (maranasgroup/iCTH669), a genome-scale metabolic model of an organism or community that the file does not name. It holds 4 reactions and 5 genes.
The model file names no subsystems; reactions are grouped by the subsystem or pathway that their identifiers have in BiGG, VMH, KEGG or MetaCyc, so a group may be only a fragment of its pathway.

reaction | equation | compartment | EC | gene rule | PMID
meso-2,6-diaminoheptanedioate:NADP+ oxidoreductase (deaminating) | L-2-Amino-6-oxopimelate + H plus c + NADPH_c + NH3_c => meso 2 6 Diaminopimelate c + H2O_c + NADP_c | cytosol | 1.4.1.16 | CLO1313_RS06575_CDS_1 | -
L-2,3,4,5-tetrahydrodipicolinate N2-acetyltransferase | Acetyl CoA c + H2O_c + tetrahydrodipicolinate_c => CoA_c + L 2 Acetamido 6 oxopimelate c | cytosol | 2.3.1.89 | - | -
E N-acetyl-L,L-diaminopimelate aminotransferase | L Glutamate c + L 2 Acetamido 6 oxopimelate c => 2 Oxoglutarate c + N acetyl LL 2 6 diaminopimelate c | cytosol | 2.6.1.- | Cthe_0363 or Cthe_2793 | -
Dihydrodipicolinate reductase (NADH) | Dihydrodipicolinate_c + H plus c + NADH_c <=> NAD_c + tetrahydrodipicolinate_c | cytosol | 1.17.1.8 | CLO1313_RS06365_CDS_1 or CLO1313_RS05540_CDS_1 | -

Genes: CLO1313_RS06575_CDS_1, CLO1313_RS06365_CDS_1, CLO1313_RS05540_CDS_1, Cthe_0363, Cthe_2793